Lactobacillus delbrueckii subsp. lactis DSM 20072 (Tjmoutinho/Lactobacillus): D-Glutamine and D-glutamate metabolism
Organism: Lactobacillus delbrueckii subsp. lactis DSM 20072
3 reactions and 3 genes.
The model file names no subsystems; reactions are grouped by the subsystem or pathway that their identifiers have in BiGG, VMH, KEGG or MetaCyc, so a group may be only a fragment of its pathway.

- L-Glutamate <=> D-Glutamate in the cytosol. glutamate racemase (EC 5.1.1.3), encoded by 888027_._3_._peg_._1444 or 888027_._3_._peg_._158.
- ATP + D-Glutamate + UDP-N-acetylmuramoyl-L-alanine => ADP + Phosphate + H+ + UDP-N-acetylmuramoyl-L-alanyl-D-glutamate in the cytosol. UDP-N-acetylmuramoyl-L-alanine:D-glutamate ligase(ADP-forming) (EC 6.3.2.9), encoded by 888027_._3_._peg_._1653.
- ATP + L-Alanine + UDP-MurNAc => ADP + Phosphate + H+ + UDP-N-acetylmuramoyl-L-alanine in the cytosol. UDP-N-acetylmuramate:L-alanine ligase (ADP-forming) (EC 6.3.2.8), no gene assigned.

Genes: 888027_._3_._peg_._1653, 888027_._3_._peg_._1444, 888027_._3_._peg_._158